Biosynthesis of ansamycins in Solitalea canadensis (strain ATCC 29591 / DSM 3403 / NBRC 15130 / NCIMB 12057 / USAM 9D)
Subsystem of Path2Models BMID000000142222, a genome-scale metabolic model of Solitalea canadensis (strain ATCC 29591 / DSM 3403 / NBRC 15130 / NCIMB 12057 / USAM 9D). It holds 1 reaction and 2 genes.
The model assigns no subsystems; reactions are grouped by the KEGG pathway of their KEGG reaction, so a group may be only a fragment of its pathway. Arrows are two-way because the pipeline did not curate directions.

1. sedoheptulose-7-phosphate:D-glyceraldehyde-3-phosphate glycolaldehydetransferase (MNXR60191_i), EC 2.2.1.-, 2.2.1.1
   sedoheptulose 7-phosphate(2-) + 1-deoxy-1-imino-D-erythrose 4-phosphate ⇌ 3-amino-3-deoxy-D-fructose 6-phosphate + D-ribose 5-phosphate  (intracellular)
   Genes: Solca_0536 or Solca_0537

Genes: Solca_0536, Solca_0537